Flagellar assembly - Salmonella enterica subsp. enterica serovar Paratyphi B
KEGG pathway spq02040
Organism: Salmonella enterica subsp. enterica serovar Paratyphi B (Prokaryotes > Bacteria > Enterobacteria > Salmonella)
Genes are placed on KEGG's reference pathway by orthology. The organism may not use every step.
Class: Cellular Processes > Cell motility

## Genes
  SPAB_01181: hypothetical protein [K02408]
  SPAB_01179: hypothetical protein [K02409]
  SPAB_01178: hypothetical protein [K02410]
  SPAB_01177: hypothetical protein [K02411]
  SPAB_01176: hypothetical protein [K02412; EC 7.4.2.8]
  SPAB_01175: hypothetical protein [K02413]
  SPAB_01174: hypothetical protein [K02414]
  SPAB_01173: hypothetical protein [K02415]
  SPAB_01172: hypothetical protein [K02416]
  SPAB_01171: hypothetical protein [K02417]
  SPAB_01170: hypothetical protein [K02418]
  SPAB_01169: hypothetical protein [K02419]
  SPAB_01168: hypothetical protein [K02420]
  SPAB_01167: hypothetical protein [K02421]
  SPAB_01248: hypothetical protein [K03516]
  SPAB_01247: hypothetical protein [K02400]
  SPAB_01246: hypothetical protein [K02401]
  SPAB_02355: hypothetical protein [K02386]
  SPAB_02353: hypothetical protein [K02387]
  SPAB_02352: hypothetical protein [K02388]
  SPAB_02351: hypothetical protein [K02389]
  SPAB_02350: hypothetical protein [K02390]
  SPAB_02349: hypothetical protein [K02391]
  SPAB_02348: hypothetical protein [K02392]
  SPAB_02346: hypothetical protein [K02393]
  SPAB_02345: hypothetical protein [K02394]
  SPAB_02344: hypothetical protein [K02395]
  SPAB_02343: hypothetical protein [K02396]
  SPAB_02342: hypothetical protein [K02397]
  SPAB_01193: hypothetical protein [K02406]
  SPAB_03439: hypothetical protein [K02406]
  SPAB_01190: hypothetical protein [K02407]
  SPAB_01189: hypothetical protein [K02422]
  SPAB_01188: hypothetical protein [K02423]
  SPAB_01237: hypothetical protein [K02556]
  SPAB_01238: hypothetical protein [K02557]
  SPAB_02357: hypothetical protein [K02398]
  SPAB_02358: hypothetical protein [K02399]
  SPAB_01201: hypothetical protein [K02424]
  SPAB_01199: hypothetical protein [K02425]
  SPAB_04007: hypothetical protein [K03086]
  SPAB_01234: hypothetical protein [K02403]
  SPAB_01235: hypothetical protein [K02402]
  SPAB_04138: hypothetical protein [K03092]
  SPAB_01198: hypothetical protein [K02405]
